KBase model GCF_000011445.1: Glycine, serine and threonine metabolism
Organism: Mycoplasma mycoides subsp. mycoides SC str. PG1
7 reactions and 2 genes.
The model file names no subsystems; reactions are grouped by the subsystem or pathway that their identifiers have in BiGG, VMH, KEGG or MetaCyc, so a group may be only a fragment of its pathway.

reaction | equation | compartment | EC | gene rule | PMID
rxn00692_c0: 5,10-Methylenetetrahydrofolate:glycine hydroxymethyltransferase | H2O + Glycine + 5-10-Methylenetetrahydrofolate <-> L-Serine + Tetrahydrofolate | cytosol | 2.1.2.1 | MSC_0894 | -
rxn00737_c0: L-threonine ammonia-lyase (2-oxobutanoate-forming) | L-Threonine -> NH3 + 2-Oxobutyrate | cytosol | 4.3.1.19 | MSC_0114 | -
rxn00165_c0: L-serine ammonia-lyase | NH3 + Pyruvate -> L-Serine | cytosol | 4.2.1.13, 4.3.1.17, 4.3.1.19 | - | -
rxn00599_c0: Succinyl-CoA:glycine C-succinyl-transferase(decarboxylating) | Glycine + H+ + Succinyl-CoA -> CoA + CO2 + 5-Aminolevulinate | cytosol | 2.3.1.37 | - | -
rxn00269_c0: glycine:oxygen oxidoreductase (deaminating) | H2O + O2 + Glycine -> NH3 + H2O2 + Glyoxalate | cytosol | 1.4.3.19, 1.4.3.2, 1.4.3.3 | - | -
rxn00337_c0: ATP:L-aspartate 4-phosphotransferase | ATP + L-Aspartate -> ADP + 4-Phospho-L-aspartate | cytosol | 2.7.2.4 | - | -
rxn01643_c0: L-Aspartate-4-semialdehyde:NADP+ oxidoreductase (phosphorylating) | NADPH + H+ + 4-Phospho-L-aspartate -> NADP + Phosphate + L-Aspartate4-semialdehyde | cytosol | 1.2.1.11 | - | -

Genes: MSC_0894, MSC_0114